Cardiolipin Biosynthesis CL(i-12:0/13:0/20:0/i-20:0) (SMP0228020)

Organism: Homo sapiens
Category: Metabolite Pathway / Metabolic

Summary:
Cardiolipin (CL) is an important component of the inner mitochondrial membrane where it constitutes about 20% of the total lipid composition. It is essential for the optimal function of numerous enzymes that are involved in mitochondrial energy metabolism (Wikipedia). Cardiolipin biosynthesis occurs mainly in the mitochondria, but there also exists an alternative synthesis route for CDP-diacylglycerol that takes place in the endoplasmic reticulum. This second route may supplement this pathway. All membrane-localized enzymes are coloured dark green in the image. First, dihydroxyacetone phosphate (or glycerone phosphate) from glycolysis is used by the cytosolic enzyme glycerol-3-phosphate dehydrogenase [NAD(+)] to synthesize sn-glycerol 3-phosphate. Second, the mitochondrial outer membrane enzyme glycerol-3-phosphate acyltransferase esterifies an acyl-group to the sn-1 position of sn-glycerol 3-phosphate to form 1-acyl-sn-glycerol 3-phosphate (lysophosphatidic acid or LPA). Third, the enzyme 1-acyl-sn-glycerol-3-phosphate acyltransferase converts LPA into phosphatidic acid (PA or 1,2-diacyl-sn-glycerol 3-phosphate) by esterifying an acyl-group to the sn-2 position of the glycerol backbone. PA is then transferred to the inner mitochondrial membrane to continue cardiolipin synthesis. Fourth, magnesium-dependent phosphatidate cytidylyltransferase catalyzes the conversion of PA into CDP-diacylglycerol. Fifth, CDP-diacylglycerol--glycerol-3-phosphate 3-phosphatidyltransferase synthesizes phosphatidylglycerophosphate (PGP). Sixth, phosphatidylglycerophosphatase and protein-tyrosine phosphatase dephosphorylates PGP to form phosphatidylglycerol (PG). Last, cardiolipin synthase catalyzes the synthesis of cardiolipin by transferring a phosphatidyl group from a second CDP-diacylglycerol to PG. It requires a divalent metal cation cofactor.

Proteins:
Glycerol-3-phosphate dehydrogenase [NAD(+)], cytoplasmic (GPD1, P21695); 1-Acyl-sn-glycerol-3-phosphate acyltransferase epsilon (AGPAT5, Q9NUQ2); Phosphatidate cytidylyltransferase 2 (CDS2, O95674); CDP-diacylglycerol--glycerol-3-phosphate 3-phosphatidyltransferase, mitochondrial (PGS1, Q32NB8); Phosphatidylglycerophosphatase and protein-tyrosine phosphatase 1 (PTPMT1, Q8WUK0); Cardiolipin synthase (CRLS1, Q9UJA2); Glycerol-3-phosphate acyltransferase

Genes in the diagram:
GPAM

Metabolites:
Coenzyme A; Cytidine monophosphate; Cytidine triphosphate; Dihydroxyacetone phosphate; Glycerol 3-phosphate; Hydrogen Ion; Isododecanoyl-CoA; LysoPA(i-12:0/0:0); NAD; NADH; PG(16:0/16:0); Phosphate; Pyrophosphate; Tridecanoyl-CoA; Water

Reactions among these elements:
1. Dihydroxyacetone phosphate + NADH => Glycerol 3-phosphate + NAD; catalysed by Glycerol-3-phosphate dehydrogenase [NAD(+)], cytoplasmic (GPD1)
2. Isododecanoyl-CoA + Glycerol 3-phosphate => Coenzyme A + LysoPA(i-12:0/0:0); catalysed by Glycerol-3-phosphate acyltransferase (GPAM)

References:
PMID 16678169, PMID 21173190, PMID 22409430, PMID 16460752, PMID 24549054, PMID 7772607, PMID 14702039, PMID 17974005